KBase model GCF_000517425.1: Alanine, aspartate and glutamate metabolism
Organism: Sodalis praecaptivus
13 reactions and 21 genes.
The model file names no subsystems; reactions are grouped by the subsystem or pathway that their identifiers have in BiGG, VMH, KEGG or MetaCyc, so a group may be only a fragment of its pathway.

1. L-Aspartic acid:oxygen oxidoreductase (deaminating) (rxn00262_c0), EC 1.4.3.16, 1.4.3.2
   H2O + O2 + L-Aspartate → NH3 + H2O2 + Oxaloacetate  (cytosol)
   Genes: SANT_RS05465

2. L-Aspartate:2-oxoglutarate aminotransferase (rxn00260_c0), EC 2.6.1.1
   2-Oxoglutarate + L-Aspartate ⇌ L-Glutamate + Oxaloacetate  (cytosol)
   Genes: SANT_RS07845 and SANT_RS21295 and SANT_RS13330 and SANT_RS08910 and SANT_RS15795 and SANT_RS01975

3. L-glutamine:D-fructose-6-phosphate isomerase (deaminating) (rxn00555_c0), EC 2.6.1.16
   L-Glutamine + D-fructose-6-phosphate ⇌ L-Glutamate + D-Glucosamine phosphate  (cytosol)
   Genes: SANT_RS00065

4. (S)-1-pyrroline-5-carboxylate:NAD+ oxidoreductase (rxn00503_c0), EC 1.5.1.12
   2 H2O + NAD + 1-Pyrroline-5-carboxylate ⇌ NADH + L-Glutamate + H+  (cytosol)
   Genes: SANT_RS08395

5. L-Glutamate:NAD+ oxidoreductase (deaminating) (rxn00182_c0), EC 1.4.1.2, 1.4.1.3, 1.4.1.4
   H2O + NAD + L-Glutamate ⇌ NADH + NH3 + 2-Oxoglutarate + H+  (cytosol)
   Genes: SANT_RS19225

6. 4-Aminobutanoate:2-oxoglutarate aminotransferase (rxn01204_c0), EC 2.6.1.19
   2-Oxoglutarate + GABA ⇌ L-Glutamate + 4-Oxobutanoate  (cytosol)
   Genes: SANT_RS10965

7. L-Glutamate:ammonia ligase (ADP-forming) (rxn00187_c0), EC 6.3.1.2
   ATP + NH3 + L-Glutamate → ADP + Phosphate + L-Glutamine + H+  (cytosol)
   Genes: SANT_RS04825 and SANT_RS23595 and SANT_RS20830

8. L-aspartate:L-glutamine amido-ligase (AMP-forming) (rxn00416_c0), EC 6.3.5.4
   H2O + ATP + L-Aspartate + L-Glutamine → PPi + AMP + L-Glutamate + 2 H+ + L-Asparagine  (cytosol)
   Genes: SANT_RS14265

9. L-Glutamate:NADP+ oxidoreductase (deaminating) (rxn00184_c0), EC 1.4.1.3, 1.4.1.4
   H2O + NADP + L-Glutamate ⇌ NADPH + NH3 + 2-Oxoglutarate + H+  (cytosol)
   Genes: SANT_RS19225

10. L-Glutamate:NADP+ oxidoreductase (transaminating) (rxn00085_c0), EC 1.4.1.13
   NADP + 2 L-Glutamate ⇌ NADPH + 2-Oxoglutarate + L-Glutamine + H+  (cytosol)
   Genes: SANT_RS18780 and SANT_RS18775

11. L-Citrulline:L-aspartate ligase (AMP-forming) (rxn01434_c0), EC 6.3.4.5
   ATP + L-Aspartate + Citrulline ⇌ PPi + AMP + 2 H+ + L-Argininosuccinate  (cytosol)
   Genes: SANT_RS12430

12. 2-(Nomega-L-arginino)succinate arginine-lyase (fumarate-forming) (rxn00802_c0), EC 4.3.2.1
   L-Argininosuccinate ⇌ L-Arginine + Fumarate  (cytosol)
   Genes: SANT_RS20195 and SANT_RS03395

13. L-Aspartate ammonia-lyase (rxn00347_c0), EC 3.5.1.38, 4.3.1.1
   L-Aspartate ⇌ NH3 + Fumarate  (cytosol)
   Genes: SANT_RS18125